Phenylalanine metabolism in Bordetella pertussis Tohama I
Subsystem of Bordetella pertussis Tohama I (ModelSEED/ProjectNotebooks), a genome-scale metabolic model of Bordetella pertussis Tohama I. It holds 5 reactions and 8 genes.
The model file names no subsystems; reactions are grouped by the subsystem or pathway that their identifiers have in BiGG, VMH, KEGG or MetaCyc, so a group may be only a fragment of its pathway.

1. Phenylacetate:CoA ligase, EC 6.2.1.30
   ATP + PACT + CoA -> PPi + AMP + Phenylacetyl-CoA  (cytosol)
   Genes: peg_2361

2. (S)-3-hydroxyacyl-CoA:NAD+ oxidoreductase, EC 1.1.1.157, 1.1.1.35
   (3S)-3-Hydroxyadipyl-CoA + NAD <-> 3-Oxoadipyl-CoA + NADH + H+  (cytosol)
   Genes: peg_3762 or peg_1780 or peg_585

3. Succinyl-CoA:acetyl-CoA C-acyltransferase, EC 2.3.1.-, 2.3.1.16, 2.3.1.174
   Succinyl-CoA + Acetyl-CoA <-> 3-Oxoadipyl-CoA + CoA  (cytosol)
   Genes: peg_2436

4. L-Phenylalanine:2-oxoglutarate aminotransferase, EC 2.6.1.1, 2.6.1.5, 2.6.1.57
   2-Oxoglutarate + L-Phenylalanine <-> L-Glutamate + Phenylpyruvate  (cytosol)
   Genes: peg_1916 or peg_3340

5. Phenylpyruvate:oxygen oxidoreductase (hydroxylating,decarboxylating), EC 1.13.11.27
   Phenylpyruvate + O2 -> CO2 + 2-Hydroxyphenylacetate  (cytosol)
   Genes: peg_2685